Gut microbiome atlas model msp_1308: Tyrosine metabolism
Organism: Turicibacter sanguinis 2 (metagenomic species pangenome msp_1308)
3 reactions.
The model file names no subsystems; reactions are grouped by the subsystem or pathway that their identifiers have in BiGG, VMH, KEGG or MetaCyc, so a group may be only a fragment of its pathway.

- H2O + 3-Fumarylpyruvate → Pyruvate + H+ + Fumarate in the cytosol. 3-Fumarylpyruvate acylhydrolase (EC 3.7.1.5), no gene assigned.
- ATP + CoA + H+ + 4-Hydroxyphenylacetate → PPi + AMP + 4-Hydroxyphenylacetyl-CoA in the cytosol. 4-Hydroxyphenylacetate:CoA ligase (AMP-forming) (EC 6.2.1.30, 6.2.1.-), no gene assigned.
- NADH + H+ + 3,4-Dihydroxymandelaldehyde → NAD + 3,4-Dihydroxyphenylethyleneglycol in the cytosol. 3,4-Dihydroxyphenylethyleneglycol:NAD+ oxidoreductase (EC 1.1.1.1), no gene assigned.